One subsystem of 1946066.0 (lanl/friendlyNets), a genome-scale metabolic model of Atopobium sp. UBA2090: 10 reactions and 12 genes.
The model file names no subsystems; reactions are grouped by the subsystem or pathway that their identifiers have in BiGG, VMH, KEGG or MetaCyc, so a group may be only a fragment of its pathway.

1. L-ribulose-5-phosphate 4-epimerase, EC 5.1.3.4
   L-ribulose-5-phosphate <=> D-Xylulose5-phosphate  (cytosol)
   Genes: QUC03397.1 or QUC04106.1

2. UTP:alpha-D-glucose-1-phosphate uridylyltransferase, EC 2.7.7.9
   UTP + Glucose-1-phosphate => UDP-glucose + PPi  (cytosol)
   Genes: QUC03208.1

3. D-Galacturonate aldose-ketose-isomerase, EC 5.3.1.12
   D-Galacturonate <=> D-Tagaturonate  (cytosol)
   Genes: QUC03562.1

4. D-Altronate:NAD+ 3-oxidoreductase, EC 1.1.1.58
   D-Altronate + NAD <=> NADH + H+ + D-Tagaturonate  (cytosol)
   Genes: QUC03563.1

5. D-Galacturonate aldose-ketose-isomerase, EC 5.3.1.12
   galacturonate <=> D-Tagaturonate  (cytosol)
   Genes: QUC03562.1

6. ATP:L-xylulose 1-phosphotransferase, EC 2.7.1.5
   L-Lyxulose + ATP => L-Xylulose 1-phosphate + ADP + H+  (cytosol)
   Genes: QUC03547.1

7. D-altronate hydro-lyase (2-dehydro-3-deoxy-D-gluconate-forming), EC 4.2.1.7
   D-Altronate => H2O + 2-keto-3-deoxygluconate  (cytosol)
   Genes: QUC03564.1 or QUC04270.1 or QUC04269.1

8. 2-Dehydro-3-deoxy-D-gluconate:NAD+ 5-oxidoreductase, EC 1.1.1.125, 1.1.1.127
   2-keto-3-deoxygluconate + NAD <=> 2,5-Diketo-3-deoxy-D-gluconate + NADH + H+  (cytosol)
   Genes: QUC02529.1 or QUC04068.1

9. L-lyxose aldose-ketose-isomerase, EC 5.3.1.-
   L-Lyxulose <=> L-Lyxose  (cytosol)
   Genes: QUC03548.1

10. D-glucuronate aldose-ketose-isomerase, EC 5.3.1.12
   Glucuronate <=> D-Fructuronate  (cytosol)
   Genes: QUC03562.1

Genes: QUC03397.1, QUC04106.1, QUC03208.1, QUC02529.1, QUC04068.1, QUC03562.1, QUC03563.1, QUC03547.1, QUC03564.1, QUC04270.1, QUC04269.1, QUC03548.1

Subsystem: Pentose and glucuronate interconversions